One subsystem of sazorense (SophiaSantos/DesignOptimizationMicrobialCommunities), a genome-scale metabolic model of an organism or community that the file does not name: 5 reactions.
The model file names no subsystems; reactions are grouped by the subsystem or pathway that their identifiers have in BiGG, VMH, KEGG or MetaCyc, so a group may be only a fragment of its pathway.

1. Glycerone phosphate + NADH + H+ => sn-Glycerol 3-phosphate + NAD+
   NADH + H+ + Glycerone phosphate → sn-Glycerol 3-phosphate + NAD+  (cytoplasmic)

2. CDP-diacylglycerol + sn-Glycerol 3-phosphate <=> CMP + Phosphatidylglycerophosphate
   CDP-diacylglycerol + sn-Glycerol 3-phosphate ⇌ Phosphatidylglycerophosphate + CMP  (cytoplasmic)

3. Phosphatidylglycerophosphate + H2O <=> Phosphatidylglycerol + Orthophosphate
   Phosphatidylglycerophosphate + H2O ⇌ Phosphatidylglycerol + Orthophosphate  (cytoplasmic)

4. CTP + Phosphatidate => Diphosphate + CDP-diacylglycerol
   CTP + Phosphatidate → CDP-diacylglycerol + Diphosphate  (cytoplasmic)

5. Glycerone phosphate + NADPH + H+ => sn-Glycerol 3-phosphate + NADP+
   NADPH + H+ + Glycerone phosphate → NADP+ + sn-Glycerol 3-phosphate  (cytoplasmic)

Subsystem: Glycerophospholipid metabolism